A KEGG organism pathway
Organism: Candidatus Pelagibacter sp. RS39 (Prokaryotes > Bacteria > Alphaproteobacteria > Pelagibacter)
Projected from a reference pathway through KEGG orthologs, so not all of it need apply to this organism.
Only part of this genome's gene assignments is listed here.

[Reactions]
3-Oxopropanoate => Acetyl-CoA. 3-Oxopropanoate + CoA + NAD+ <=> Acetyl-CoA + CO2 + NADH + H+ (R00705, EC 1.2.1.18, 1.2.1.27). Catalysed by malonate-semialdehyde dehydrogenase (acetylating) / methylmalonate-semialdehyde dehydrogenase: B5L73_06335.
3-Oxopropanoate => Acetyl-CoA. 3-Oxopropanoate + CoA + NADP+ <=> Acetyl-CoA + CO2 + NADPH + H+ (R00706, EC 1.2.1.18). Catalysed by malonate-semialdehyde dehydrogenase (acetylating) / methylmalonate-semialdehyde dehydrogenase: B5L73_06335.
Oxaloacetate + Propanoyl-CoA <=> 2-Methylcitrate. 2-Methylcitrate + CoA <=> Propanoyl-CoA + Oxaloacetate + H2O (R00931, EC 2.3.3.5). Catalysed by 2-methylcitrate synthase: B5L73_04305.
Propanoyl-CoA <=> Propionyladenylate. Propionyladenylate + CoA <=> AMP + Propanoyl-CoA (R00926, EC 6.2.1.17). Catalysed by propionyl-CoA synthetase: prpE (B5L73_01995).
Propionyladenylate <=> Propanoate. ATP + Propanoate <=> Diphosphate + Propionyladenylate (R01354, EC 6.2.1.17). Catalysed by propionyl-CoA synthetase: prpE.
Propanoyl phosphate <=> Propanoyl-CoA. Propanoyl-CoA + Orthophosphate <=> Propanoyl phosphate + CoA (R00921, EC 2.3.1.8). Catalysed by phosphate acetyltransferase: B5L73_04580.
Acetyl-CoA => Malonyl-CoA. ATP + Acetyl-CoA + HCO3- <=> ADP + Orthophosphate + Malonyl-CoA (R00742, EC 6.4.1.2). Catalysed by acetyl-CoA carboxylase carboxyl transferase subunit beta: B5L73_01185.
(S)-Methylmalonate semialdehyde => Propanoyl-CoA. (S)-Methylmalonate semialdehyde + CoA + NAD+ <=> Propanoyl-CoA + CO2 + NADH + H+ (R00935, EC 1.2.1.27). Catalysed by malonate-semialdehyde dehydrogenase (acetylating) / methylmalonate-semialdehyde dehydrogenase: B5L73_06335.
Succinate <=> Succinyl-CoA. ATP + Succinate + CoA <=> ADP + Orthophosphate + Succinyl-CoA (R00405, EC 6.2.1.5). Catalysed by succinyl-CoA synthetase alpha subunit: B5L73_06320.

The pathway described above: Propanoate metabolism - Candidatus Pelagibacter sp. RS39
KEGG pathway pela00640
Class: Metabolism > Carbohydrate metabolism

[Modules complete in this genome]
Methylcitrate cycle (M00982)
